Path2Models BMID000000141092: Lipopolysaccharide biosynthesis
Organism: Escherichia coli (strain UTI89 / UPEC)
21 reactions and 31 genes.
The model assigns no subsystems; reactions are grouped by the KEGG pathway of their KEGG reaction, so a group may be only a fragment of its pathway. Arrows are two-way because the pipeline did not curate directions.

- UDP + D-glucosyllipopolysaccharide ⇌ 1-acyl-sn-glycero-3-phosphoserine + UDP-D-glucose(2-) in the intracellular. UDPglucose:lipopolysaccharide glucosyltransferase (EC 2.4.1.-, 2.4.1.58), encoded by UTI89_C4171.
- sedoheptulose 7-phosphate(2-) ⇌ D-glycero-beta-D-manno-heptose 7-phosphate in the intracellular. D-glycero-beta-D-manno-heptose-7-phosphate aldose-ketose-isomerase (EC 5.3.1.28), encoded by UTI89_C0262.
- H(+) + D-glycero-beta-D-manno-heptose 1,7-bisphosphate + ADP ⇌ D-glycero-beta-D-manno-heptose 7-phosphate + ATP in the intracellular. ATP:D-glycero-beta-D-manno-heptose 7-phosphate 1-phosphotransferase (EC 2.7.1.167), encoded by UTI89_C3488.
- D-glycero-beta-D-manno-heptose 1,7-bisphosphate + H2O ⇌ D-glycero-beta-D-manno-heptose 1-phosphate + phosphate in the intracellular. D-glycero-beta-D-manno-heptose 1,7-bisphosphate 7-phosphohydrolase (EC 3.1.3.82), encoded by UTI89_C0216 or MetaCyc_GHPQ_215_MONOMER.
- H(+) + D-glycero-beta-D-manno-heptose 1-phosphate + ATP ⇌ diphosphate(3-) + ADP-D-glycero-D-manno-heptose(2-) in the intracellular. ATP:D-glycero-beta-D-manno-heptose 1-phosphate adenylyltransferase (EC 2.7.7.70), encoded by UTI89_C3488 or MetaCyc_GHPQ_3463_MONOMER.
- ADP-D-glycero-D-manno-heptose(2-) ⇌ ADP-L-glycero-beta-D-manno-heptose in the intracellular. ADP-D-glycero-D-manno-heptose 6-epimerase (EC 5.1.3.20), encoded by UTI89_C4164 or MetaCyc_GHPQ_4126_MONOMER.
- H(+) + diphosphate(3-) + CMP-3-deoxy-D-manno-octulosonate ⇌ CTP(3-) + 3-deoxy-D-manno-octulosonate in the intracellular. CTP:3-deoxy-D-manno-octulosonate cytidylyltransferase (EC 2.7.7.38), encoded by UTI89_C0989 or UTI89_C3365 or MetaCyc_GHPQ_981_MONOMER or MetaCyc_GHPQ_3340_MONOMER.
- phosphate + 3-deoxy-D-manno-octulosonate ⇌ 8-phosphonato-3-deoxy-D-manno-oct-2-ulosonate(3-) + H2O in the intracellular. 3-Deoxy-D-manno-octulosonate-8-phosphate 8-phosphohydrolase (EC 3.1.3.45), encoded by UTI89_C3634 or MetaCyc_GHPQ_3608_MONOMER.
- D-arabinose 5-phosphate + H2O + phosphoenolpyruvate ⇌ 8-phosphonato-3-deoxy-D-manno-oct-2-ulosonate(3-) + phosphate in the intracellular. phosphoenolpyruvate:D-arabinose-5-phosphate C-(1-carboxyvinyl)transferase (phosphate-hydrolysing, 2-carboxy-2-oxoethyl-forming) (EC 2.5.1.55, 4.1.2.16), encoded by UTI89_C1409 or MetaCyc_GHPQ_1397_MONOMER.
- holo-[acyl-carrier protein] + Kdo2-lipid A(6-) ⇌ (KDO)2-(lauroyl)-lipid IVA + myristoyl-[acyl-carrier protein] in the intracellular. R05075 (EC 2.3.1.-), encoded by UTI89_C2059.
- (KDO)2-(lauroyl)-lipid IVA + holo-[acyl-carrier protein] ⇌ a dodecanoyl-[acp] + (KDO)2-lipid IVA in the intracellular. R05146 (EC 2.3.1.-), encoded by UTI89_C1178 or MetaCyc_GHPQ_1168_MONOMER.
- H(+) + CMP + (KDO)2-lipid IVA ⇌ (KDO)-lipid IVA + CMP-3-deoxy-D-manno-octulosonate in the intracellular. CMP-3-deoxy-D-manno-oct-2-ulosonate:(KDO)-lipid IVA 3-deoxy-D-manno-oct-2-ulosonate transferase (EC 2.4.99.13), encoded by UTI89_C4176 or MetaCyc_GHPQ_4138_MONOMER.
- H(+) + (KDO)-lipid IVA + CMP ⇌ lipid IVA(4-) + CMP-3-deoxy-D-manno-octulosonate in the intracellular. CMP-3-deoxy-D-manno-oct-2-ulosonate:lipid IVA 3-deoxy-D-manno-oct-2-ulosonate transferase (EC 2.4.99.12), encoded by UTI89_C4176 or MetaCyc_GHPQ_4138_MONOMER.
- H(+) + lipid IVA(4-) + ADP ⇌ lipid A disaccharide + ATP in the intracellular. ATP:2,3,2',3'-tetrakis(3-hydroxytetradecanoyl)-D-glucosaminyl-beta-D-1,6-glucosaminyl-alpha-phosphate 4-O'-phosphotransferase (EC 2.7.1.130), encoded by UTI89_C0986 or MetaCyc_GHPQ_978_MONOMER.
- H(+) + lipid A disaccharide + UDP ⇌ UDP-2,3-bis(3-hydroxytetradecanoyl)-D-glucosamine(2-) + lipid X(2-) in the intracellular. UDP-2,3-bis(3-hydroxytetradecanoyl)glucosamine:2,3-bis-(3-hydroxytetradecanoyl)-alpha-D-glucosaminyl-1-phosphate 2,3-bis(3-hydroxytetradecanoyl)-glucosaminyltransferase (EC 2.4.1.182), encoded by UTI89_C0197 or MetaCyc_GHPQ_196_MONOMER.
- 2 H(+) + lipid X(2-) + UMP(2-) ⇌ UDP-2,3-bis(3-hydroxytetradecanoyl)-D-glucosamine(2-) + H2O in the intracellular. UDP-2,3-bis[(3R)-3-hydroxymyristoyl]-alpha-D-glucosamine 2,3-bis[(3R)-3-hydroxymyristoyl]-beta-D-glucosaminyl 1-phosphate phosphohydrolase (EC 3.6.1.54), encoded by UTI89_C0553 or MetaCyc_GHPQ_548_MONOMER.
- UDP-2,3-bis(3-hydroxytetradecanoyl)-D-glucosamine(2-) + holo-[acyl-carrier protein] ⇌ (3R)-3-Hydroxytetradecanoyl-[acyl-carrier protein] + UDP-3-O-[(3R)-3-hydroxytetradecanoyl]-D-glucosamine(1-) in the intracellular. (3R)-3-hydroxymyristoyl-[acyl-carrier protein]:UDP-3-O-[(3R)-3-hydroxymyristoyl]-alpha-D-glucosamine N-acetyltransferase (EC 2.3.1.191), encoded by UTI89_C0194.
- UDP-3-O-[(3R)-3-hydroxytetradecanoyl]-N-acetyl-alpha-D-glucosamine + holo-[acyl-carrier protein] ⇌ (3R)-3-Hydroxytetradecanoyl-[acyl-carrier protein] + UDP-N-acetyl-alpha-D-glucosamine(2-) in the intracellular. (R)-3-Hydroxytetradecanoly-[acyl-carrier-protein]:UDP-N-acetyl-glucosamine 3-O-(3-hydroxytetradecanoyl)transferase (EC 2.3.1.129), encoded by UTI89_C0196.
- H2O + UDP-3-O-[(3R)-3-hydroxytetradecanoyl]-N-acetyl-alpha-D-glucosamine ⇌ UDP-3-O-[(3R)-3-hydroxytetradecanoyl]-D-glucosamine(1-) + acetate in the intracellular. UDP-3-O-[(3R)-3-hydroxymyristoyl]-N-acetylglucosamine amidohydrolase (EC 3.5.1.108), encoded by UTI89_C0105 or MetaCyc_GHPQ_104_MONOMER.
- H2O + D-glycero-alpha-D-manno-heptose 1,7-bisphosphate ⇌ D-glycero-alpha-D-manno-heptose 1-phosphate + phosphate in the intracellular. D-glycero-alpha-D-manno-heptose 1,7-bisphosphate 7-phosphohydrolase (EC 3.1.3.83), encoded by UTI89_C0216.
- sedoheptulose 7-phosphate(2-) ⇌ D-glycero-alpha-D-manno-heptose 7-phosphate in the intracellular. D-glycero-alpha-D-manno-heptose 7-phosphate aldose-ketose-isomerase (EC 5.3.1.28), encoded by UTI89_C0262.